Inositol phosphate metabolism in Bacillus cereus VDM021
Subsystem of AGORA2 Bacillus cereus VDM021, a genome-scale metabolic model of Bacillus cereus VDM021, version 2.01. It holds 5 reactions and 3 genes.

1. Myo-inositol-1-phosphate isomerase, EC 5.5.1.4
   1D-myo-inositol 1-phosphate(2-) <=> D-Glucose 6-phosphate  (cytosol)
   Genes: KOY_RS09800

2. Myo-Inositol 1-Phosphatase, EC 3.1.3.25
   H2O + 1D-myo-inositol 1-phosphate(2-) => myo-inositol + phosphate  (cytosol)
   Genes: KOY_RS20975

3. Myo-Inositol 3-Phosphatase, EC 3.1.3.25
   H2O + 1D-myo-inositol 3-phosphate(2-) => myo-inositol + phosphate  (cytosol)
   Genes: KOY_RS20975

4. Myo-Inositol 4-Phosphatase, EC 3.1.3.25
   H2O + 1D-myo-inositol 4-phosphate(2-) => myo-inositol + phosphate  (cytosol)
   Genes: KOY_RS20975

5. ATP:1-phosphatidyl-1D-myo-inositol-4-phosphate 5-phosphotransferase
   ATP + 1-phosphatidyl-1D-myo-inositol 4-phosphate(3-) <=> ADP + H+ + phosphatidylinositol 4,5-bisphosphate  (cytosol)
   Genes: WP_003200427.1

Genes: KOY_RS09800, KOY_RS20975, WP_003200427.1